Cardiolipin Biosynthesis CL(16:1(9Z)/14:0/20:3(11Z,14Z,17Z)/18:2(9Z,12Z)) (SMP0209455)

Organism: Homo sapiens
Category: Metabolite Pathway / Metabolic

Description
Cardiolipin (CL) is an important component of the inner mitochondrial membrane where it constitutes about 20% of the total lipid composition. It is essential for the optimal function of numerous enzymes that are involved in mitochondrial energy metabolism (Wikipedia). Cardiolipin biosynthesis occurs mainly in the mitochondria, but there also exists an alternative synthesis route for CDP-diacylglycerol that takes place in the endoplasmic reticulum. This second route may supplement this pathway. All membrane-localized enzymes are coloured dark green in the image. First, dihydroxyacetone phosphate (or glycerone phosphate) from glycolysis is used by the cytosolic enzyme glycerol-3-phosphate dehydrogenase [NAD(+)] to synthesize sn-glycerol 3-phosphate. Second, the mitochondrial outer membrane enzyme glycerol-3-phosphate acyltransferase esterifies an acyl-group to the sn-1 position of sn-glycerol 3-phosphate to form 1-acyl-sn-glycerol 3-phosphate (lysophosphatidic acid or LPA). Third, the enzyme 1-acyl-sn-glycerol-3-phosphate acyltransferase converts LPA into phosphatidic acid (PA or 1,2-diacyl-sn-glycerol 3-phosphate) by esterifying an acyl-group to the sn-2 position of the glycerol backbone. PA is then transferred to the inner mitochondrial membrane to continue cardiolipin synthesis. Fourth, magnesium-dependent phosphatidate cytidylyltransferase catalyzes the conversion of PA into CDP-diacylglycerol. Fifth, CDP-diacylglycerol--glycerol-3-phosphate 3-phosphatidyltransferase synthesizes phosphatidylglycerophosphate (PGP). Sixth, phosphatidylglycerophosphatase and protein-tyrosine phosphatase dephosphorylates PGP to form phosphatidylglycerol (PG). Last, cardiolipin synthase catalyzes the synthesis of cardiolipin by transferring a phosphatidyl group from a second CDP-diacylglycerol to PG. It requires a divalent metal cation cofactor.

Reactions among these elements
1. Dihydroxyacetone phosphate + NADH => Glycerol 3-phosphate + NAD; catalysed by Glycerol-3-phosphate dehydrogenase [NAD(+)], cytoplasmic (GPD1)

Proteins
Glycerol-3-phosphate dehydrogenase [NAD(+)], cytoplasmic (GPD1, P21695); 1-Acyl-sn-glycerol-3-phosphate acyltransferase epsilon (AGPAT5, Q9NUQ2); Phosphatidate cytidylyltransferase 2 (CDS2, O95674); CDP-diacylglycerol--glycerol-3-phosphate 3-phosphatidyltransferase, mitochondrial (PGS1, Q32NB8); Phosphatidylglycerophosphatase and protein-tyrosine phosphatase 1 (PTPMT1, Q8WUK0); Cardiolipin synthase (CRLS1, Q9UJA2); Glycerol-3-phosphate acyltransferase

Genes in the diagram
GPAM

Metabolites
CDP-DG(16:1(9Z)/14:0); Coenzyme A; Cytidine monophosphate; Cytidine triphosphate; Dihydroxyacetone phosphate; Glycerol 3-phosphate; Hydrogen Ion; LysoPA(16:1(9Z)/0:0); NAD; NADH; PA(16:1(9Z)/14:0); PG(16:0/16:0); PGP(16:1(9Z)/14:0); Phosphate; Pyrophosphate; Tetradecanoyl-CoA ; Water

References
PMID 16678169, PMID 21173190, PMID 22409430, PMID 18238778, PMID 16460752, PMID 24549054, PMID 7772607, PMID 14702039, PMID 17974005